One subsystem of ModelinRefCondition_hisp_c (bgoli/cbmpy-dev), a genome-scale metabolic model of an organism or community that the file does not name: 7 reactions.
The model file names no subsystems; reactions are grouped by the subsystem or pathway that their identifiers have in BiGG, VMH, KEGG or MetaCyc, so a group may be only a fragment of its pathway.

reaction | equation | compartment | EC | gene rule | PMID
1,4-dihydroxy-2-naphthoate phytyltransferase | 2 Oxidized ferredoxin + Phytyl diphosphate + 1,4-Dihydroxy-2-naphthoate -> H+ + CO2 + Diphosphate + 2 Reduced ferredoxin + Demethylphylloquinone | cytosol | - | - | -
homogenitisate phytyltransferase | H+ + Homogentisate + Phytyl diphosphate -> CO2 + Diphosphate + 2-Methyl-6-phytylquinol | cytosol | 2.5.1.115 | - | -
tocopherol cyclase (d) | 2-Methyl-6-phytylquinol -> delta-Tocopherol | cytosol | 5.5.1.24 | - | -
tocopherol O-methyltransferase(2) | S-Adenosyl-L-methionine + delta-Tocopherol <-> H+ + S-Adenosyl-L-homocysteine + beta-Tocopherol | cytosol | 2.1.1.95 | - | -
2-methyl-6-phytylbenzoquinone methyltransferase | S-Adenosyl-L-methionine + 2-Methyl-6-phytylquinol <-> H+ + S-Adenosyl-L-homocysteine + 2,3-Dimethyl-5-phytylquinol | cytosol | 2.1.1.295 | - | -
tocopherol cyclase (g) | 2,3-Dimethyl-5-phytylquinol <-> gamma-Tocopherol | cytosol | 5.5.1.24 | - | -
tocopherol O-methyltransferase | S-Adenosyl-L-methionine + gamma-Tocopherol <-> H+ + S-Adenosyl-L-homocysteine + alpha-Tocopherol | cytosol | 2.1.1.95 | - | -

Subsystem: Ubiquinone and other pterpenoids biosynthesis